Cardiolipin Biosynthesis CL(12:0/a-15:0/i-16:0/i-22:0) (SMP0266700)

Organism: Mus musculus
Category: Metabolite Pathway / Metabolic

Summary
Cardiolipin (CL) is an important component of the inner mitochondrial membrane where it constitutes about 20% of the total lipid composition. It is essential for the optimal function of numerous enzymes that are involved in mitochondrial energy metabolism (Wikipedia). Cardiolipin biosynthesis occurs mainly in the mitochondria, but there also exists an alternative synthesis route for CDP-diacylglycerol that takes place in the endoplasmic reticulum. This second route may supplement this pathway. All membrane-localized enzymes are coloured dark green in the image. First, dihydroxyacetone phosphate (or glycerone phosphate) from glycolysis is used by the cytosolic enzyme glycerol-3-phosphate dehydrogenase [NAD(+)] to synthesize sn-glycerol 3-phosphate. Second, the mitochondrial outer membrane enzyme glycerol-3-phosphate acyltransferase esterifies an acyl-group to the sn-1 position of sn-glycerol 3-phosphate to form 1-acyl-sn-glycerol 3-phosphate (lysophosphatidic acid or LPA). Third, the enzyme 1-acyl-sn-glycerol-3-phosphate acyltransferase converts LPA into phosphatidic acid (PA or 1,2-diacyl-sn-glycerol 3-phosphate) by esterifying an acyl-group to the sn-2 position of the glycerol backbone. PA is then transferred to the inner mitochondrial membrane to continue cardiolipin synthesis. Fourth, magnesium-dependent phosphatidate cytidylyltransferase catalyzes the conversion of PA into CDP-diacylglycerol. Fifth, CDP-diacylglycerol--glycerol-3-phosphate 3-phosphatidyltransferase synthesizes phosphatidylglycerophosphate (PGP). Sixth, phosphatidylglycerophosphatase and protein-tyrosine phosphatase dephosphorylates PGP to form phosphatidylglycerol (PG). Last, cardiolipin synthase catalyzes the synthesis of cardiolipin by transferring a phosphatidyl group from a second CDP-diacylglycerol to PG. It requires a divalent metal cation cofactor.

Proteins
Glycerol-3-phosphate dehydrogenase [NAD(+)], cytoplasmic (Gpd1, P13707); Glycerol-3-phosphate dehydrogenase [NAD(+)], cytoplasmic (Gpd1, Q5DTS5); 1-Acyl-sn-glycerol-3-phosphate acyltransferase epsilon (Agpat5, Q9D1E8); 1-acyl-sn-glycerol-3-phosphate acyltransferase epsilon (Agpat5, Q8CGN6); Phosphatidate cytidylyltransferase 2 (Cds2, Q99L43); Phosphatidate cytidylyltransferase 2 (Cds2, Q6NSU1); CDP-diacylglycerol--glycerol-3-phosphate 3-phosphatidyltransferase, mitochondrial (Pgs1, Q8BHF7); CDP-diacylglycerol--glycerol-3-phosphate 3-phosphatidyltransferase, mitochondrial (Pgs1, Q8R4R7); Phosphatidylglycerophosphatase and protein-tyrosine phosphatase 1 (Ptpmt1, Q66GT5); Phosphatidylglycerophosphatase and protein-tyrosine phosphatase 1 (Ptpmt1, Q9D622); Glycerol-3-phosphate acyltransferase; Cardiolipin synthase

Genes in the diagram
Gpam, Crls1

Metabolites
Anteisopentadecanoyl-CoA; CDP-DG(i-16:0/i-22:0); Coenzyme A; Cytidine monophosphate; Cytidine triphosphate; Dihydroxyacetone phosphate; Glycerol 3-phosphate; Hydrogen Ion; Lauroyl-CoA; LysoPA(12:0/0:0); NAD; NADH; PG(16:0/16:0); Phosphate; Pyrophosphate; Water

Reactions among these elements
1. Dihydroxyacetone phosphate + NADH => Glycerol 3-phosphate + NAD; catalyst: Glycerol-3-phosphate dehydrogenase [NAD(+)], cytoplasmic (Gpd1)
2. Lauroyl-CoA + Glycerol 3-phosphate => Coenzyme A + LysoPA(12:0/0:0); catalyst: Glycerol-3-phosphate acyltransferase (Gpam), glycerol-3-phosphate acyltransferase

References
PMID 3027100, PMID 3755721, PMID 3015943, PMID 1721057, PMID 16682971, PMID 16141072